One subsystem of AGORA2 Bacillus mycoides AH621, a genome-scale metabolic model of Bacillus mycoides AH621, version 2.01: 3 reactions and 2 genes.

1. S-Adenosyl-L-methionine: Avermectin B2b aglycone methyltransferase
   Avermectin B2b aglycone + S-Adenosyl-L-methionine <=> S-Adenosyl-L-homocysteine + Avermectin A2b aglycone + H+  (cytosol)
   Genes: BCERE0007_RS05740 or WP_002011374.1

2. S-Adenosyl-L-methionine: Avermectin B1a aglycone methyltransferase
   Avermectin B1a aglycone + S-Adenosyl-L-methionine <=> S-Adenosyl-L-homocysteine + Avermectin A1a aglycone + H+  (cytosol)
   Genes: WP_002011374.1 or BCERE0007_RS05740

3. S-Adenosyl-L-methionine:  Avermectin B1b aglycone methyltransferase
   Avermectin B1b aglycone + S-Adenosyl-L-methionine <=> S-Adenosyl-L-homocysteine + Avermectin A1b aglycone + H+  (cytosol)
   Genes: BCERE0007_RS05740 or WP_002011374.1

Subsystem: Biosynthesis of 12-, 14- and 16-membered macrolides